One subsystem of AGORA2 Escherichia coli 2730350, a genome-scale metabolic model of Escherichia coli 2730350, version 2.01: 30 reactions and 38 genes.

1. 5-dehydro-D-gluconate reductase, EC 1.1.1.69
   5-Dehydro-D-gluconate + proton + Nicotinamide adenine dinucleotide phosphate - reduced <=> D-gluconate + Nicotinamide adenine dinucleotide phosphate  (cytosol)
   MetaNetX MNXR7181

2. Gluconate dehydratase, EC 4.2.1.39
   D-gluconate => 2-Dehydro-3-deoxy-D-gluconate + Water  (cytosol)
   Genes: WP_001392717.1
   MetaNetX MNXR7637

3. gluconokinase, EC 2.7.1.12
   ATP + D-gluconate => 6-Phospho-D-gluconate + ADP + proton  (cytosol)
   Genes: (WP_032195280.1 or EC2730350_RS17650) or (WP_032195280.1 or EC2730350_RS17650)
   Rhea 19436; KEGG R01737; MetaNetX MNXR100390

4. 6-phosphogluconate dehydratase, EC 4.2.1.12
   6-Phospho-D-gluconate => 2-Dehydro-3-deoxy-D-gluconate 6-phosphate + Water  (cytosol)
   Genes: 1116005.3.1858_2.peg
   MetaNetX MNXR1874

5. 2-dehydro-3-deoxy-phosphogluconate aldolase, EC 4.1.2.14
   2-Dehydro-3-deoxy-D-gluconate 6-phosphate => Glyceraldehyde 3-phosphate + Pyruvate  (cytosol)

6. 2-Deoxy-D-ribose-5-phosphate acetaldehyde-lyase, EC 4.1.2.4
   2-deoxy-D-ribose 5-phosphate(2-) <=> Acetaldehyde + Glyceraldehyde 3-phosphate  (cytosol)
   Genes: EC2730350_RS23025
   MetaNetX MNXR50871

7. Transaldolase, EC 2.2.1.2
   Glyceraldehyde 3-phosphate + Sedoheptulose 7-phosphate <=> D-Erythrose 4-phosphate + D-Fructose 6-phosphate  (cytosol)
   Genes: 1116005.3.2440_41.peg or 1116005.3.4514_41.peg
   KEGG R01827; MetaNetX MNXR104715

8. Sedoheptulose 1,7-bisphosphate D-glyceraldehyde-3-phosphate-lyase, EC 4.1.2.13
   Sedoheptulose 1,7-bisphosphate <=> Dihydroxyacetone phosphate + D-Erythrose 4-phosphate  (cytosol)
   Genes: EC2730350_RS14865 or EC2730350_RS10675 or WP_000440775.1
   MetaNetX MNXR2186

9. Transketolase, EC 2.2.1.1
   D-Erythrose 4-phosphate + D-xylulose 5-phosphate(2-) <=> D-Fructose 6-phosphate + Glyceraldehyde 3-phosphate  (cytosol)
   Genes: 1116005.3.2441_42.peg or 1116005.3.2917_42.peg
   KEGG R01830; MetaNetX MNXR104869

10. D-xylulose-5-phosphate:thiamin diphosphate glycolaldehydetransferase
   proton + Thiamine diphosphate + D-xylulose 5-phosphate(2-) <=> alpha,beta-Dihydroxyethyl-ThDP + Glyceraldehyde 3-phosphate  (cytosol)
   Genes: WP_001391082.1

11. Transketolase, EC 2.2.1.1
   alpha-D-Ribose 5-phosphate + D-xylulose 5-phosphate(2-) <=> Glyceraldehyde 3-phosphate + Sedoheptulose 7-phosphate  (cytosol)
   Genes: 1116005.3.2441_42.peg or 1116005.3.2917_42.peg
   MetaNetX MNXR104868

12. ATPSedoheptulose 7-phosphate 1-phosphotransferase, EC 2.7.1.11
   ATP + Sedoheptulose 7-phosphate => ADP + proton + Sedoheptulose 1,7-bisphosphate  (cytosol)
   Genes: EC2730350_RS20265
   MetaNetX MNXR4174

13. Phosphogluconate Dehydrogenase, EC 1.1.1.351, 1.1.1.44
   6-Phospho-D-gluconate + Nicotinamide adenine dinucleotide phosphate => Carbon dioxide + Nicotinamide adenine dinucleotide phosphate - reduced + D-ribulose 5-phosphate(2-)  (cytosol)
   Genes: 1116005.3.2036_18.peg
   Rhea 10119; KEGG R01528; MetaNetX MNXR100389

14. Ribulose 5-Phosphate 3-Epimerase, EC 5.1.3.1
   D-ribulose 5-phosphate(2-) <=> D-xylulose 5-phosphate(2-)  (cytosol)
   Genes: WP_000816280.1 or EC2730350_RS17385
   KEGG R01529; MetaNetX MNXR104083

15. Ribose-5-Phosphate Isomerase, EC 5.3.1.6
   alpha-D-Ribose 5-phosphate <=> D-ribulose 5-phosphate(2-)  (cytosol)
   MetaNetX MNXR104084

16. Deoxyribokinase, EC 2.7.1.15
   ATP + 2-deoxy-D-ribose => 2-deoxy-D-ribose 5-phosphate(2-) + ADP + proton  (cytosol)
   Genes: WP_000621656.1 or EC2730350_RS19370 or WP_001300603.1
   Rhea 30874; KEGG R02750; MetaNetX MNXR97781

17. 2-Deoxy-D-Ribose 1-Phosphate 1, 5-Phosphomutase Ec:5.4.2.7
   2-Deoxy-D-ribose 1-phosphate <=> 2-deoxy-D-ribose 5-phosphate(2-)  (cytosol)
   Genes: (EC2730350_RS23035 or WP_000816471.1 or WP_001392711.1) or EC2730350_RS21685
   MetaNetX MNXR4396

18. glucose 6-phosphate dehydrogenase
   D-Glucose 6-phosphate + Nicotinamide adenine dinucleotide phosphate => 6-phospho-D-glucono-1,5-lactone + proton + Nicotinamide adenine dinucleotide phosphate - reduced  (cytosol)
   Genes: EC2730350_RS09480 or WP_000301727.1

19. 6-Phosphogluconolactonase, EC 3.1.1.31
   6-phospho-D-glucono-1,5-lactone + Water => 6-Phospho-D-gluconate + proton  (cytosol)
   Genes: 1116005.3.728_32.peg
   Rhea 12559; KEGG R02035; MetaNetX MNXR102539

20. Glucose dehydrogenase (ubiquinone-8 as acceptor), periplasmatic
   D-glucose [periplasm] + Water [periplasm] + Ubiquinone-8 [cytosol] => D-gluconate [periplasm] + proton [periplasm] + Ubiquinol-8 [cytosol]

21. beta-D-Glucose:quinone 1-oxoreductase (menaquinone)
   beta D-glucose + Menaquinone 8 <=> Gluconolactone + Menaquinol 8  (cytosol)
   Genes: 1116005.3.106_17.peg

22. beta-D-Glucose:quinone 1-oxoreductase (ubiquinone), irreversible
   beta D-glucose + Ubiquinone-8 => Gluconolactone + Ubiquinol-8  (cytosol)
   Genes: 1116005.3.106_17.peg

23. ATP:Sedoheptulose 1-Phosphotransferase, EC 2.7.1.3
   Sedoheptulose + ATP <=> Sedoheptulose 1-phosphate + ADP + proton  (cytosol)
   Genes: EC2730350_RS17355
   KEGG R03819

24. L-idonate 5-dehydrogenase, EC 1.1.1.264
   5-Dehydro-D-gluconate + proton + Nicotinamide adenine dinucleotide - reduced <=> L-Idonate + Nicotinamide adenine dinucleotide  (cytosol)
   MetaNetX MNXR21918

25. Phosphopentomutase, EC 5.4.2.-, 5.4.2.2, 5.4.2.7
   alpha-D-Ribose 1-phosphate <=> alpha-D-Ribose 5-phosphate  (cytosol)
   Genes: (WP_001392711.1 or WP_000816471.1 or EC2730350_RS23035) or (WP_000775800.1 or EC2730350_RS06925) or EC2730350_RS21685
   MetaNetX MNXR103115

26. Phosphoribosylpyrophosphate Synthetase, EC 2.7.6.1
   ATP + alpha-D-Ribose 5-phosphate <=> AMP + proton + 5-Phospho-alpha-D-ribose 1-diphosphate  (cytosol)
   Genes: WP_001298109.1 or EC2730350_RS06325
   MetaNetX MNXR103215

27. Ribokinase, EC 2.7.1.15
   ATP + D-ribose => ADP + proton + alpha-D-Ribose 5-phosphate  (cytosol)
   Genes: WP_001300603.1 or EC2730350_RS19370 or WP_000621656.1
   MetaNetX MNXR103431

28. D-Ribulokinase, EC 2.7.1.47
   ATP + D-ribulose => ADP + proton + D-ribulose 5-phosphate(2-)  (cytosol)
   Genes: (EC2730350_RS00245 or WP_000951786.1) or (EC2730350_RS10715 or WP_001195605.1)

29. L-ribulokinase (L-ribulose), EC 2.7.1.16
   ATP + L-Ribulose => ADP + proton + L-Ribulose 5-phosphate  (cytosol)
   Genes: WP_000951786.1 or EC2730350_RS00245
   MetaNetX MNXR5448

30. Xylulokinase, EC 2.7.1.17
   ATP + D-xylulose => ADP + proton + D-xylulose 5-phosphate(2-)  (cytosol)
   Genes: EC2730350_RS18315
   KEGG R01639; MetaNetX MNXR105255

Genes: WP_000621656.1, EC2730350_RS19370, WP_001300603.1, EC2730350_RS23025, 1116005.3.1858_2.peg, EC2730350_RS14865, EC2730350_RS10675, WP_000440775.1, EC2730350_RS09480, WP_000301727.1, WP_001392717.1, 1116005.3.2036_18.peg, WP_032195280.1, EC2730350_RS17650, 1116005.3.106_17.peg, EC2730350_RS17355, EC2730350_RS20265, 1116005.3.728_32.peg, WP_001392711.1, WP_000816471.1, EC2730350_RS23035, WP_000775800.1, EC2730350_RS06925, EC2730350_RS21685, WP_001298109.1, EC2730350_RS06325, EC2730350_RS00245, WP_000951786.1, EC2730350_RS10715, WP_001195605.1, WP_000816280.1, EC2730350_RS17385, 1116005.3.2440_41.peg, 1116005.3.4514_41.peg, WP_001391082.1, 1116005.3.2441_42.peg, 1116005.3.2917_42.peg, EC2730350_RS18315

Subsystem: Pentose phosphate pathway